Pathway: Porphyrin metabolism - Caulobacter sp. FWC26
KEGG pathway cauf00860
Organism: Caulobacter sp. FWC26 (Prokaryotes > Bacteria > Alphaproteobacteria > Caulobacter)
The steps and any description are KEGG's general ones. This genome's genes are matched to them by orthology.
Only part of this genome's gene assignments is listed here.
Class: Metabolism > Metabolism of cofactors and vitamins

Porphyrins are a group of chemical compounds with the backbone ring structure consisting of four linked pyrrole units. Metal complexes of porphyrins, as well as those of corrinoids with the one-carbon shorter ring structure, play important biological roles. They include iron-containing heme, magnesium-containing chlorophyll, nickel-containing coenzyme F430 and cobalt-containing cobamide (such as vitamin B12 coenzyme) as shown in this map.

Heme biosynthesis, plants and bacteria, glutamate => heme (module M00121, partly present):
(1) L-Glutamate => L-Glutamyl-tRNA(Glu). tRNA(Glu) + L-Glutamate + ATP <=> L-Glutamyl-tRNA(Glu) + Diphosphate + AMP (R05578, EC 6.1.1.17). Catalysed by glutamyl-tRNA synthetase: CSW63_12570.
(2) L-Glutamyl-tRNA(Glu) => (S)-4-Amino-5-oxopentanoate. Reaction R04109.
(3) (S)-4-Amino-5-oxopentanoate => 5-Aminolevulinate. 5-Aminolevulinate <=> (S)-4-Amino-5-oxopentanoate (R02272, EC 5.4.3.8). Catalysed by glutamate-1-semialdehyde 2,1-aminomutase: CSW63_05820.
(4) 5-Aminolevulinate => Porphobilinogen. 2 5-Aminolevulinate <=> Porphobilinogen + 2 H2O (R00036, EC 4.2.1.24). Catalysed by porphobilinogen synthase: hemB (CSW63_14025).
(5) Porphobilinogen => Hydroxymethylbilane. 4 Porphobilinogen + H2O <=> Hydroxymethylbilane + 4 Ammonia (R00084, EC 2.5.1.61). Catalysed by hydroxymethylbilane synthase: CSW63_01945.
(6) Hydroxymethylbilane => Uroporphyrinogen III. Hydroxymethylbilane <=> Uroporphyrinogen III + H2O (R03165, EC 4.2.1.75). Catalysed by uroporphyrinogen-III synthase: CSW63_01950.
(7) Uroporphyrinogen III => Coproporphyrinogen III. Uroporphyrinogen III <=> Coproporphyrinogen III + 4 CO2 (R03197, EC 4.1.1.37). Catalysed by uroporphyrinogen decarboxylase: CSW63_23190.
(8) Coproporphyrinogen III => Protoporphyrinogen IX. Coproporphyrinogen III + Oxygen <=> Protoporphyrinogen IX + 2 CO2 + 2 H2O (R03220, EC 1.3.3.3). Catalysed by coproporphyrinogen III oxidase: CSW63_04545. Alternatively: Coproporphyrinogen III + 2 S-Adenosyl-L-methionine <=> Protoporphyrinogen IX + 2 CO2 + 2 L-Methionine + 2 5'-Deoxyadenosine (R06895, EC 1.3.98.3). Catalysed by oxygen-independent coproporphyrinogen III oxidase: hemN (CSW63_13290).
(9) Protoporphyrinogen IX => Protoporphyrin. Reaction R03222 or R09489 or R12605.
(10) Protoporphyrin => Heme. Protoporphyrin + Fe2+ <=> Heme + 2 H+ (R00310, EC 4.98.1.1). Catalysed by protoporphyrin/coproporphyrin ferrochelatase: hemH (CSW63_23185).

Siroheme biosynthesis, glutamyl-tRNA => siroheme (module M00846, partly present):
(1) L-Glutamyl-tRNA(Glu) => (S)-4-Amino-5-oxopentanoate. Reaction R04109.
(2) (S)-4-Amino-5-oxopentanoate => 5-Aminolevulinate. Reaction R02272 (CSW63_05820), as in step 3 of module M00121.
(3) 5-Aminolevulinate => Porphobilinogen. Reaction R00036 (hemB), as in step 4 of module M00121.
(4) Porphobilinogen => Hydroxymethylbilane. Reaction R00084 (CSW63_01945), as in step 5 of module M00121.
(5) Hydroxymethylbilane => Uroporphyrinogen III. Reaction R03165 (CSW63_01950), as in step 6 of module M00121.
(6) Uroporphyrinogen III => Precorrin 2. 2 S-Adenosyl-L-methionine + Uroporphyrinogen III <=> 2 S-Adenosyl-L-homocysteine + Precorrin 2 (R03194, EC 2.1.1.107). Catalysed by uroporphyrin-III C-methyltransferase: cobA (CSW63_04100), cobA (CSW63_08280).
(7) Precorrin 2 => Sirohydrochlorin. Precorrin 2 + NAD+ <=> Sirohydrochlorin + NADH + H+ (R03947, EC 1.3.1.76). Catalysed by precorrin-2 dehydrogenase: CSW63_01730.
(8) Sirohydrochlorin => Siroheme. Reaction R02864.

Further reactions:
* Hydrogenobyrinate a,c diamide => Cob(II)yrinate a,c diamide. Hydrogenobyrinate a,c diamide + Cobalt ion + ATP + H2O <=> Cob(II)yrinate a,c diamide + Orthophosphate + ADP + H+ (R05227, EC 6.6.1.2). Catalysed by cobaltochelatase CobS: cobS (CSW63_06345); cobaltochelatase CobT: cobT (CSW63_05350).
* Cob(II)yrinate a,c diamide => Adenosyl cobyrinate a,c diamide. 2 ATP + 2 Cob(II)yrinate a,c diamide + [Reduced NADPH---hemoprotein reductase] <=> 2 Triphosphate + 2 Adenosyl cobyrinate a,c diamide + [Oxidized NADPH---hemoprotein reductase] (R12184, EC 2.5.1.17). Catalysed by cob(I)alamin adenosyltransferase: CSW63_19670.
* Adenosyl cobyrinate a,c diamide => Adenosyl cobyrinate hexaamide. Adenosyl cobyrinate a,c diamide + 4 L-Glutamine + 4 ATP + 4 H2O <=> Adenosyl cobyrinate hexaamide + 4 L-Glutamate + 4 Orthophosphate + 4 ADP (R05225, EC 6.3.5.10). Catalysed by adenosylcobyric acid synthase: CSW63_12130.
* Dimethylbenzimidazole => N1-(5-Phospho-alpha-D-ribosyl)-5,6-dimethylbenzimidazole. Nicotinate D-ribonucleotide + Dimethylbenzimidazole <=> Nicotinate + N1-(5-Phospho-alpha-D-ribosyl)-5,6-dimethylbenzimidazole + H+ (R04148, EC 2.4.2.21). Catalysed by nicotinate-nucleotide--dimethylbenzimidazole phosphoribosyltransferase: CSW63_14255.
* Coproporphyrin III => Fe-coproporphyrin III. Fe-coproporphyrin III + 2 H+ <=> Coproporphyrin III + Fe2+ (R11329, EC 4.99.1.9). Catalysed by protoporphyrin/coproporphyrin ferrochelatase: hemH.
* Glycine => 5-Aminolevulinate. Succinyl-CoA + Glycine <=> 5-Aminolevulinate + CoA + CO2 (R00830, EC 2.3.1.37). Catalysed by 5-aminolevulinate synthase: hemA (CSW63_13985).
* Cob(I)yrinate a,c diamide => Adenosyl cobyrinate a,c diamide. Cob(I)yrinate a,c diamide + ATP <=> Adenosyl cobyrinate a,c diamide + Triphosphate (R05220, EC 2.5.1.17). Catalysed by cob(I)alamin adenosyltransferase: CSW63_19670.
* Uroporphyrinogen I => Coproporphyrinogen I. Uroporphyrinogen I <=> Coproporphyrinogen I + 4 CO2 (R04972, EC 4.1.1.37). Catalysed by uroporphyrinogen decarboxylase: CSW63_23190.
* Fe2+ => Fe3+. Oxygen + 4 Fe2+ + 4 H+ <=> 4 Fe3+ + 2 H2O (R00078, EC 1.16.3.1). Catalysed by bacterioferritin: bfr (CSW63_20045).
* Bilirubin beta-diglucuronide => D-Urobilinogen. Bilirubin beta-diglucuronide + 2 H2O + 3 Reduced acceptor <=> D-Urobilinogen + 2 D-Glucuronate + 3 Acceptor (R04979, EC 3.2.1.31). Catalysed by beta-glucuronidase: CSW63_17820.
* Heme => Heme O. Heme + H2O + trans,trans-Farnesyl diphosphate <=> Heme O + Diphosphate (R07411, EC 2.5.1.141). Catalysed by heme o synthase: CSW63_03070.
* Heme O => Heme A. Heme O + H2O + 2 Acceptor <=> Heme A + 2 Reduced acceptor (R07412, EC 1.17.99.9). Catalysed by heme a synthase: CSW63_13885.
* Cob(I)alamin => Cobamide coenzyme. ATP + Cob(I)alamin <=> Triphosphate + Cobamide coenzyme (R01492, EC 2.5.1.17). Catalysed by cob(I)alamin adenosyltransferase: CSW63_19670.
* Cobinamide => Adenosyl cobinamide. ATP + Cobinamide <=> Triphosphate + Adenosyl cobinamide (R07268, EC 2.5.1.17). Catalysed by cob(I)alamin adenosyltransferase: CSW63_19670.
